One subsystem of AGORA 1.03 Staphylococcus capitis CR0101, a genome-scale metabolic model of Staphylococcus capitis CR0101: 3 reactions and 1 gene.

1. salicylate,NADH:oxygen oxidoreductase
   4-Hydroxymethylsalicylate + 2 H+ + NADH + O2 ⇌ 4-Hydroxymethylcatechol + CO2 + H2O + NAD+  (cytosol)
   Genes: g.209242.CDS.2095

2. salicylate,NADH:oxygen oxidoreductase
   2 H+ + m-Cresotic acid + NADH + O2 → 4-Methylcatechol + CO2 + H2O + NAD+  (cytosol)
   Genes: g.209242.CDS.2095

3. salicylate,NADH:oxygen oxidoreductase
   3-Methylsalicylate + 2 H+ + NADH + O2 → 3-Methylcatechol + CO2 + H2O + NAD+  (cytosol)
   Genes: g.209242.CDS.2095

Subsystem: Naphthalene degradation